# Degradation of aromatic compounds - Acinetobacter baumannii ZW85-1
KEGG pathway abaz01220
Organism: Acinetobacter baumannii ZW85-1 (Prokaryotes > Bacteria > other Gammaproteobacteria > Acinetobacter)
Projected from a reference pathway through KEGG orthologs, so not all of it need apply to this organism.
Class: Pathway map

Microorganisms are known to be capable of degrading diverse chemical substances including man-made chemicals in the environment that are mostly aromatic compounds. This diagram illustrates combination patterns of reaction modules for biodegradation of aromatic compounds, consisting of three main types of ring dihydroxylation modules, followed by meta- or ortho-cleavage modules, together with an optional preprocessing module for converting methyl group to carboxyl group on the aromatic ring.

## Benzoate degradation, benzoate => catechol / methylbenzoate => methylcatechol (module M00551, complete in this genome)
1) Benzoate => (1R,6S)-1,6-Dihydroxycyclohexa-2,4-diene-1-carboxylate. Benzoate + NADH + H+ + Oxygen <=> (1R,6S)-1,6-Dihydroxycyclohexa-2,4-diene-1-carboxylate + NAD+ (R05621, EC 1.14.12.10). Catalysed by benzoate/toluate 1,2-dioxygenase subunit alpha: P795_11415; benzoate/toluate 1,2-dioxygenase subunit beta: P795_11420; benzoate/toluate 1,2-dioxygenase reductase component: P795_11425.
2) (1R,6S)-1,6-Dihydroxycyclohexa-2,4-diene-1-carboxylate => Catechol. (1R,6S)-1,6-Dihydroxycyclohexa-2,4-diene-1-carboxylate + NAD+ <=> Catechol + NADH + CO2 + H+ (R00813, EC 1.3.1.25). Catalysed by dihydroxycyclohexadiene carboxylate dehydrogenase: P795_11430.
3) New starting compound: Toluate => cis-1,2-Dihydroxy-4-methylcyclohexa-3,5-diene-1-carboxylate. Toluate + Oxygen + NADH + H+ <=> cis-1,2-Dihydroxy-4-methylcyclohexa-3,5-diene-1-carboxylate + NAD+ (R05290, EC 1.14.12.-). Catalysed by benzoate/toluate 1,2-dioxygenase subunit alpha: P795_11415; benzoate/toluate 1,2-dioxygenase subunit beta: P795_11420; benzoate/toluate 1,2-dioxygenase reductase component: P795_11425.
4) cis-1,2-Dihydroxy-4-methylcyclohexa-3,5-diene-1-carboxylate => 4-Methylcatechol. cis-1,2-Dihydroxy-4-methylcyclohexa-3,5-diene-1-carboxylate + NAD+ <=> 4-Methylcatechol + CO2 + NADH + H+ (R05292, EC 1.3.1.67). Catalysed by dihydroxycyclohexadiene carboxylate dehydrogenase: P795_11430.
5) New starting compound: o-Toluate => 1,2-Dihydroxy-6-methylcyclohexa-3,5-dienecarboxylate. o-Toluate + Oxygen + NADH + H+ <=> 1,2-Dihydroxy-6-methylcyclohexa-3,5-dienecarboxylate + NAD+ (R05428, EC 1.14.12.-). Catalysed by benzoate/toluate 1,2-dioxygenase subunit alpha: P795_11415; benzoate/toluate 1,2-dioxygenase subunit beta: P795_11420; benzoate/toluate 1,2-dioxygenase reductase component: P795_11425.
6) 1,2-Dihydroxy-6-methylcyclohexa-3,5-dienecarboxylate => 2,3-Dihydroxytoluene. 1,2-Dihydroxy-6-methylcyclohexa-3,5-dienecarboxylate + NAD+ <=> 2,3-Dihydroxytoluene + NADH + CO2 + H+ (R05314, EC 1.3.1.68). Catalysed by dihydroxycyclohexadiene carboxylate dehydrogenase: P795_11430.
7) New starting compound: m-Methylbenzoate => 1,6-Dihydroxy-5-methylcyclohexa-2,4-dienecarboxylate. m-Methylbenzoate + NADH + Oxygen + H+ <=> 1,6-Dihydroxy-5-methylcyclohexa-2,4-dienecarboxylate + NAD+ (R05665, EC 1.14.12.-). Catalysed by benzoate/toluate 1,2-dioxygenase subunit alpha: P795_11415; benzoate/toluate 1,2-dioxygenase subunit beta: P795_11420; benzoate/toluate 1,2-dioxygenase reductase component: P795_11425.
8) 1,6-Dihydroxy-5-methylcyclohexa-2,4-dienecarboxylate => 2,3-Dihydroxytoluene. 1,6-Dihydroxy-5-methylcyclohexa-2,4-dienecarboxylate + NAD+ <=> 2,3-Dihydroxytoluene + CO2 + NADH + H+ (R05309, EC 1.3.1.-). Catalysed by dihydroxycyclohexadiene carboxylate dehydrogenase: P795_11430.

## Homoprotocatechuate degradation, homoprotocatechuate => 2-oxohept-3-enedioate (module M00533, complete in this genome)
1) 3,4-Dihydroxyphenylacetate => 2-Hydroxy-5-carboxymethylmuconate semialdehyde. 3,4-Dihydroxyphenylacetate + Oxygen <=> 2-Hydroxy-5-carboxymethylmuconate semialdehyde (R03303, EC 1.13.11.15). Catalysed by 3,4-dihydroxyphenylacetate 2,3-dioxygenase: P795_8030.
2) 2-Hydroxy-5-carboxymethylmuconate semialdehyde => 5-Carboxymethyl-2-hydroxymuconate. 2-Hydroxy-5-carboxymethylmuconate semialdehyde + NAD+ + H2O <=> 5-Carboxymethyl-2-hydroxymuconate + NADH + H+ (R04418, EC 1.2.1.60). Catalysed by 5-carboxymethyl-2-hydroxymuconic-semialdehyde dehydrogenase: P795_8025.
3) 5-Carboxymethyl-2-hydroxymuconate <=> 5-Carboxy-2-oxohept-3-enedioate (R04379, EC 5.3.3.10). Catalysed by 5-carboxymethyl-2-hydroxymuconate isomerase: P795_6470, P795_8035.
4) 5-Carboxy-2-oxohept-3-enedioate => 2-Hydroxyhepta-2,4-dienedioate. 5-Carboxy-2-oxohept-3-enedioate <=> 2-Hydroxyhepta-2,4-dienedioate + CO2 (R04380, EC 4.1.1.68). Catalysed by 5-oxopent-3-ene-1,2,5-tricarboxylate decarboxylase / 2-hydroxyhepta-2,4-diene-1,7-dioate isomerase: P795_8015, P795_8020.
5) 2-Hydroxyhepta-2,4-dienedioate => 2-Oxohept-3-enedioate. 2-Oxohept-3-enedioate <=> 2-Hydroxyhepta-2,4-dienedioate (R04134, EC 5.3.3.-). Catalysed by 5-oxopent-3-ene-1,2,5-tricarboxylate decarboxylase / 2-hydroxyhepta-2,4-diene-1,7-dioate isomerase: P795_8015, P795_8020.

## Catechol ortho-cleavage, catechol => 3-oxoadipate (module M00568, complete in this genome)
1) Catechol => cis,cis-Muconate. Catechol + Oxygen <=> cis,cis-Muconate (R00817, EC 1.13.11.1). Catalysed by catechol 1,2-dioxygenase: P795_7675.
2) cis,cis-Muconate <=> (S)-5-Oxo-2,5-dihydrofuran-2-acetate (R06989, EC 5.5.1.1). Catalysed by muconate cycloisomerase: P795_7685.
3) (S)-5-Oxo-2,5-dihydrofuran-2-acetate <=> 2-Oxo-2,3-dihydrofuran-5-acetate (R06990, EC 5.3.3.4). Catalysed by muconolactone D-isomerase: P795_7680.
4) 2-Oxo-2,3-dihydrofuran-5-acetate => 3-Oxoadipate. 2-Oxo-2,3-dihydrofuran-5-acetate + H2O <=> 3-Oxoadipate (R02991, EC 3.1.1.24). Catalysed by 3-oxoadipate enol-lactonase: P795_7460, P795_7650.

## Further reactions
- trans-Cinnamate => cis-3-(3-Carboxyethenyl)-3,5-cyclohexadiene-1,2-diol. trans-Cinnamate + Oxygen + NADH + H+ <=> cis-3-(3-Carboxyethenyl)-3,5-cyclohexadiene-1,2-diol + NAD+ (R06783, EC 1.14.12.19). Catalysed by 3-phenylpropionate/trans-cinnamate dioxygenase ferredoxin reductase component: P795_12955.
- 4-Methylcatechol => 3-Methyl-cis,cis-hexadienedioate. 4-Methylcatechol + Oxygen <=> 3-Methyl-cis,cis-hexadienedioate (R05299, EC 1.13.11.1). Catalysed by catechol 1,2-dioxygenase: P795_7675.
- 3-Methyl-cis,cis-hexadienedioate <=> 3-Methylmuconolactone (R09229, EC 5.5.1.1). Catalysed by muconate cycloisomerase: P795_7685.
- Toluate => cis-1,2-Dihydroxy-4-methylcyclohexa-3,5-diene-1-carboxylate. Toluate + Oxygen + NADPH + H+ <=> cis-1,2-Dihydroxy-4-methylcyclohexa-3,5-diene-1-carboxylate + NADP+ (R05291, EC 1.14.12.-). Catalysed by benzoate/toluate 1,2-dioxygenase subunit alpha: P795_11415; benzoate/toluate 1,2-dioxygenase subunit beta: P795_11420; benzoate/toluate 1,2-dioxygenase reductase component: P795_11425.
- cis-1,2-Dihydroxy-4-methylcyclohexa-3,5-diene-1-carboxylate => 4-Methylcatechol. cis-1,2-Dihydroxy-4-methylcyclohexa-3,5-diene-1-carboxylate + NADP+ <=> 4-Methylcatechol + CO2 + NADPH + H+ (R05293, EC 1.3.1.67). Catalysed by dihydroxycyclohexadiene carboxylate dehydrogenase: P795_11430.
- 3,4-Dihydroxybenzoate => 3-Carboxy-cis,cis-muconate. 3,4-Dihydroxybenzoate + Oxygen <=> 3-Carboxy-cis,cis-muconate (R01631, EC 1.13.11.3). Catalysed by protocatechuate 3,4-dioxygenase, alpha subunit: P795_7630; protocatechuate 3,4-dioxygenase, beta subunit: P795_7635.
- 3-Carboxy-cis,cis-muconate => 2-Carboxy-2,5-dihydro-5-oxofuran-2-acetate. 2-Carboxy-2,5-dihydro-5-oxofuran-2-acetate <=> 3-Carboxy-cis,cis-muconate (R03307, EC 5.5.1.2). Catalysed by 3-carboxy-cis,cis-muconate cycloisomerase: P795_7655.
- 2-Carboxy-2,5-dihydro-5-oxofuran-2-acetate => 2-Oxo-2,3-dihydrofuran-5-acetate. 2-Carboxy-2,5-dihydro-5-oxofuran-2-acetate <=> 2-Oxo-2,3-dihydrofuran-5-acetate + CO2 (R03470, EC 4.1.1.44). Catalysed by 4-carboxymuconolactone decarboxylase: P795_10545, P795_5235, P795_7640, P795_8125.
- 4-Hydroxybenzoate => 3,4-Dihydroxybenzoate. 4-Hydroxybenzoate + Oxygen + NADPH + H+ <=> 3,4-Dihydroxybenzoate + NADP+ + H2O (R01298, EC 1.14.13.2). Catalysed by p-hydroxybenzoate 3-monooxygenase: P795_10525.
- Benzoate => (1R,6S)-1,6-Dihydroxycyclohexa-2,4-diene-1-carboxylate. Benzoate + NADPH + H+ + Oxygen <=> (1R,6S)-1,6-Dihydroxycyclohexa-2,4-diene-1-carboxylate + NADP+ (R05622, EC 1.14.12.10). Catalysed by benzoate/toluate 1,2-dioxygenase subunit alpha: P795_11415; benzoate/toluate 1,2-dioxygenase subunit beta: P795_11420; benzoate/toluate 1,2-dioxygenase reductase component: P795_11425.
- Phenylpropanoate => cis-3-(Carboxy-ethyl)-3,5-cyclo-hexadiene-1,2-diol. Phenylpropanoate + Oxygen + NADH + H+ <=> cis-3-(Carboxy-ethyl)-3,5-cyclo-hexadiene-1,2-diol + NAD+ (R06782, EC 1.14.12.19). Catalysed by 3-phenylpropionate/trans-cinnamate dioxygenase ferredoxin reductase component: P795_12955.
- 1-Hydroxymethylnaphthalene => 1-Naphthaldehyde. 1-Hydroxymethylnaphthalene + NAD+ <=> 1-Naphthaldehyde + NADH + H+ (R06917, EC 1.1.1.1). Catalysed by S-(hydroxymethyl)glutathione dehydrogenase / alcohol dehydrogenase: P795_8335; alcohol dehydrogenase: P795_6460.
- (2-Naphthyl)methanol => 2-Naphthaldehyde. (2-Naphthyl)methanol + NAD+ <=> 2-Naphthaldehyde + NADH + H+ (R06927, EC 1.1.1.1). Catalysed by S-(hydroxymethyl)glutathione dehydrogenase / alcohol dehydrogenase: P795_8335; alcohol dehydrogenase: P795_6460.
- 2-Fluorobenzoate => 6-Fluorocyclohexadiene-cis,cis-1,2-diol-1-carboxylate. 2-Fluorobenzoate + NADH + H+ + Oxygen <=> 6-Fluorocyclohexadiene-cis,cis-1,2-diol-1-carboxylate + NAD+ (R08101, EC 1.14.12.10). Catalysed by benzoate/toluate 1,2-dioxygenase subunit alpha: P795_11415; benzoate/toluate 1,2-dioxygenase subunit beta: P795_11420; benzoate/toluate 1,2-dioxygenase reductase component: P795_11425.
- 3-Fluorobenzoate => 5-Fluorocyclohexadiene-cis,cis-1,2-diol-1-carboxylate. 3-Fluorobenzoate + NADH + H+ + Oxygen <=> 5-Fluorocyclohexadiene-cis,cis-1,2-diol-1-carboxylate + NAD+ (R08109, EC 1.14.12.10). Catalysed by benzoate/toluate 1,2-dioxygenase subunit alpha: P795_11415; benzoate/toluate 1,2-dioxygenase subunit beta: P795_11420; benzoate/toluate 1,2-dioxygenase reductase component: P795_11425.
- 5-Fluorocyclohexadiene-cis,cis-1,2-diol-1-carboxylate => 4-Fluorocatechol. 5-Fluorocyclohexadiene-cis,cis-1,2-diol-1-carboxylate + NAD+ <=> 4-Fluorocatechol + NADH + CO2 + H+ (R08112, EC 1.3.1.25). Catalysed by dihydroxycyclohexadiene carboxylate dehydrogenase: P795_11430.
- 4-Fluorobenzoate => 4-Fluorocyclohexadiene-cis,cis-1,2-diol-1-carboxylate. 4-Fluorobenzoate + NADH + H+ + Oxygen <=> 4-Fluorocyclohexadiene-cis,cis-1,2-diol-1-carboxylate + NAD+ (R08110, EC 1.14.12.10). Catalysed by benzoate/toluate 1,2-dioxygenase subunit alpha: P795_11415; benzoate/toluate 1,2-dioxygenase subunit beta: P795_11420; benzoate/toluate 1,2-dioxygenase reductase component: P795_11425.
- 4-Fluorocyclohexadiene-cis,cis-1,2-diol-1-carboxylate => 4-Fluorocatechol. 4-Fluorocyclohexadiene-cis,cis-1,2-diol-1-carboxylate + NAD+ <=> 4-Fluorocatechol + NADH + CO2 + H+ (R08113, EC 1.3.1.25). Catalysed by dihydroxycyclohexadiene carboxylate dehydrogenase: P795_11430.

## Modules complete in this genome
- Homoprotocatechuate degradation, homoprotocatechuate => 2-oxohept-3-enedioate (M00533)
- Benzoate degradation, benzoate => catechol / methylbenzoate => methylcatechol (M00551)
- Catechol ortho-cleavage, catechol => 3-oxoadipate (M00568)
